AGORA 1.03 Yokenella regensburgei ATCC 43003: Phenylalanine metabolism
Organism: Yokenella regensburgei ATCC 43003
16 reactions and 29 genes.

- L-Arogenate + proton → carbon dioxide + Water + L-phenylalanine in the cytosol. L-Arogenate hydro-lyase (EC 4.2.1.51, 4.2.1.91), encoded by 1002368.3.peg.2018.
- 2-Oxoglutarate + L-phenylalanine ⇌ L-glutamate(1-) + keto-phenylpyruvate in the cytosol. Phenylalanine Transaminase (EC 2.6.1.1, 2.6.1.5, 2.6.1.57), encoded by 1002368.3.peg.3909.
- proton + L-phenylalanine → carbon dioxide + 2-phenylethanaminium in the cytosol. L-Phenylalanine Carboxy-Lyase (EC 4.1.1.28, 4.1.1.53), encoded by g.23117.CDS.1011.
- D-Erythrose 4-phosphate + Water + Phosphoenolpyruvate → 2-Dehydro-3-deoxy-D-arabino-heptonate 7-phosphate + hydrogenphosphate in the cytosol. 3-deoxy-D-arabino-heptulosonate 7-phosphate synthetase (EC 2.5.1.54), encoded by unknown genes and (g.23117.CDS.3411 or g.23117.CDS.1949 or g.23117.CDS.282).
- 2-Dehydro-3-deoxy-D-arabino-heptonate 7-phosphate → 3-Dehydroquinate + hydrogenphosphate in the cytosol. 3-dehydroquinate synthase (EC 4.2.3.4), encoded by g.23117.CDS.1921.
- 3-Dehydroquinate → 3-Dehydroshikimate + Water in the cytosol. 3-dehydroquinate dehydratase, irreversible (EC 4.2.1.10), encoded by g.23117.CDS.1036.
- 3-Dehydroshikimate + proton + Nicotinamide adenine dinucleotide phosphate - reduced ⇌ Nicotinamide adenine dinucleotide phosphate + Shikimate in the cytosol. shikimate dehydrogenase (EC 1.1.1.25, 1.1.1.282), encoded by g.23117.CDS.0.
- ATP + Shikimate → ADP + proton + Shikimate 5-phosphate in the cytosol. shikimate kinase (EC 2.7.1.71), encoded by 1002368.3.peg.2069 or 1002368.3.peg.956.
- Phosphoenolpyruvate + Shikimate 5-phosphate ⇌ 5-O-(1-Carboxyvinyl)-3-phosphoshikimate + hydrogenphosphate in the cytosol. 3-phosphoshikimate 1-carboxyvinyltransferase (EC 2.5.1.19), encoded by 1002368.3.peg.2605.
- 5-O-(1-Carboxyvinyl)-3-phosphoshikimate → chorismate + hydrogenphosphate in the cytosol. chorismate synthase (EC 4.2.3.5), encoded by 1002368.3.peg.4174.
- chorismate → Prephenate in the cytosol. chorismate mutase (EC 5.4.99.5), encoded by 1002368.3.peg.910 or 1002368.3.peg.911.
- L-Arogenate + Oxaloacetate ⇌ L-aspartate(1-) + Prephenate in the cytosol. L-arogenate:2-oxoglutarate aminotransferase, encoded by 1002368.3.peg.146 or 1002368.3.peg.1535 or 1002368.3.peg.1666 or 1002368.3.peg.2168 or 1002368.3.peg.2180 or 1002368.3.peg.2629 or 1002368.3.peg.2893 or 1002368.3.peg.3100 or 1002368.3.peg.3118 or 1002368.3.peg.390 or 1002368.3.peg.3909 or 1002368.3.peg.745.
- proton + Prephenate → carbon dioxide + Water + keto-phenylpyruvate in the cytosol. prephenate dehydratase (EC 4.2.1.51, 4.2.1.91), encoded by 1002368.3.peg.2018 or 1002368.3.peg.911.
- proton + Nicotinamide adenine dinucleotide - reduced + O2 + Phenylpropanoate → cis-3-(3-carboxyethyl)-3,5-cyclohexadiene-1,2-diol + Nicotinamide adenine dinucleotide in the cytosol. Phenylpropanoate Dioxygenase (EC 1.14.12.19), encoded by g.23117.CDS.1216 and unknown gene.
- Water + Nicotinamide adenine dinucleotide + phenylacetaldehyde → 2 proton + Nicotinamide adenine dinucleotide - reduced + phenylacetate in the cytosol. Phenylacetaldehyde:NAD+ Oxidoreductase Phenylalanine Metabolism Styrene Degradation, encoded by g.23117.CDS.3760.
- ATP + Coenzyme A + phenylacetate → AMP + phenylacetyl-CoA(4-) + Diphosphate in the cytosol. Phenylacetate Coenzyme A Ligase (EC 6.2.1.30), encoded by g.23117.CDS.3918.